Reactions with no subsystem in Peribacillus simplex (part 1 of 2)
Subsystem of KBase model GCF_001578185.1, a genome-scale metabolic model of Peribacillus simplex. It holds 282 reactions and 264 genes.

1. FACOAL160(ISO) (rxn05250_c0), EC 6.2.1.3
   ATP + CoA + fa6 → PPi + AMP + fa6coa  (cytosol)
   Genes: UP17_RS10125 and UP17_RS11080 and UP17_RS05635 and UP17_RS03735 and UP17_RS21145 and UP17_RS17915

2. isohexadecanoyl-1-acylglycerol-3-phosphate O-acyltransferase (rxn10219_c0), EC 2.3.1.51
   fa6coa + 1-isohexadecanoyl-sn-glycerol 3-phosphate → CoA + H+ + 1,2-diisohexadecanoyl-sn-glycerol 3-phosphate  (cytosol)
   Genes: UP17_RS15515

3. isohexadecanoyl-phosphatidate cytidylyltransferase (rxn10225_c0), EC 2.7.7.41
   CTP + 1,2-diisohexadecanoyl-sn-glycerol 3-phosphate ⇌ PPi + H+ + CDP-1,2-diisohexadecanoylglycerol  (cytosol)
   Genes: UP17_RS07930

4. isohexadecanoyl-CDPdiacylglycerol-serine O-phosphatidyltransferase (rxn10231_c0), EC 2.7.8.8
   L-Serine + CDP-1,2-diisohexadecanoylglycerol → CMP + 2 H+ + Diisohexadecanoylphosphatidylserine  (cytosol)
   Genes: UP17_RS11965 and UP17_RS16895

5. isohexadecanoyl-phosphatidylserine decarboxylase (rxn10237_c0), EC 4.1.1.65
   2 H+ + Diisohexadecanoylphosphatidylserine ⇌ CO2 + Diisohexadecanoylphosphatidylethanolamine  (cytosol)
   Genes: UP17_RS16890

6. isohexadecanoyl-CDPdiacylglycerol:sn-glycerol-3-phosphate 3-phosphatidyltransferase (rxn10264_c0), EC 2.7.8.5
   Glycerol-3-phosphate + CDP-1,2-diisohexadecanoylglycerol ⇌ CMP + Diisohexadecanoylphosphatidylglycerophosphate  (cytosol)
   Genes: UP17_RS08135

7. isohexadecanoyl-Diacylglycerol kinase (rxn10258_c0), EC 2.7.1.107
   ATP + 1,2-Diisohexadecanoyl-sn-glycerol ⇌ ADP + 1,2-diisohexadecanoyl-sn-glycerol 3-phosphate  (cytosol)
   Genes: UP17_RS16695

8. isohexadecanoyl-glycerol-3-phosphate O-acyltransferase (rxn10210_c0), EC 2.3.1.15
   Glycerol-3-phosphate + fa6coa → CoA + 1-isohexadecanoyl-sn-glycerol 3-phosphate  (cytosol)
   Genes: UP17_RS10655 and UP17_RS21660 and UP17_RS07575

9. 14-methyl-pentadecanoyl-ACP:[acyl-carrier-protein] transferase (rxn05456_c0), EC 2.3.1.0
   CoA + 2 H+ + 14-methyl-pentadecanoyl-ACP ⇌ fa6coa + ACP  (cytosol)
   Genes: UP17_RS07580

10. [Acyl-carrier-protein] acetyltransferase (rxn05457_c0)
   CoA + Myristoyl-ACP ⇌ Myristoyl-CoA + ACP  (cytosol)
   Genes: UP17_RS07580

11. myristoyl-glycerol-3-phosphate O-acyltransferase (rxn10203_c0), EC 2.3.1.15
   Glycerol-3-phosphate + Myristoyl-CoA → CoA + 1-tetradecanoyl-sn-glycerol 3-phosphate  (cytosol)
   Genes: UP17_RS10655 and UP17_RS21660 and UP17_RS07575

12. myristoyl-1-acylglycerol-3-phosphate O-acyltransferase (rxn10212_c0), EC 2.3.1.51
   H+ + Myristoyl-CoA + 1-tetradecanoyl-sn-glycerol 3-phosphate → CoA + 1,2-ditetradecanoyl-sn-glycerol 3-phosphate  (cytosol)
   Genes: UP17_RS15515

13. stearyl-ACP:[acyl-carrier-protein] transferase (rxn05459_c0), EC 2.3.1.3
   CoA + H+ + Octodecanoyl-ACP ⇌ strcoa + ACP  (cytosol)
   Genes: UP17_RS07580

14. stearoyl-1-acylglycerol-3-phosphate O-acyltransferase (rxn10213_c0), EC 2.3.1.51
   H+ + strcoa + 1-octadecanoyl-sn-glycerol 3-phosphate → CoA + 1,2-dioctadecanoyl-sn-glycerol 3-phosphate  (cytosol)
   Genes: UP17_RS15515

15. 13-methyl-tetra-decanoyl-ACP:[acyl-carrier-protein] transferase (rxn05453_c0), EC 2.3.1.0
   CoA + 2 H+ + 13-methyl-tetra-decanoyl-ACP ⇌ fa3coa + ACP  (cytosol)
   Genes: UP17_RS07580

16. isopentadecanoyl-glycerol-3-phosphate O-acyltransferase (rxn10208_c0), EC 2.3.1.15
   Glycerol-3-phosphate + fa3coa → CoA + 1-isopentadecanoyl-sn-glycerol 3-phosphate  (cytosol)
   Genes: UP17_RS10655 and UP17_RS21660 and UP17_RS07575

17. isopentadecanoyl-1-acylglycerol-3-phosphate O-acyltransferase (rxn10217_c0), EC 2.3.1.51
   fa3coa + 1-isopentadecanoyl-sn-glycerol 3-phosphate → CoA + H+ + 1,2-diisopentadecanoyl-sn-glycerol 3-phosphate  (cytosol)
   Genes: UP17_RS15515

18. isopentadecanoyl-Diacylglycerol kinase (rxn10256_c0), EC 2.7.1.107
   ATP + 1,2-Diisopentadecanoyl-sn-glycerol ⇌ ADP + 1,2-diisopentadecanoyl-sn-glycerol 3-phosphate  (cytosol)
   Genes: UP17_RS16695

19. isopentadecanoyl-phosphatidate cytidylyltransferase (rxn10223_c0), EC 2.7.7.41
   CTP + 1,2-diisopentadecanoyl-sn-glycerol 3-phosphate ⇌ PPi + H+ + CDP-1,2-diisopentadecanoylglycerol  (cytosol)
   Genes: UP17_RS07930

20. isopentadecanoyl-CDPdiacylglycerol:sn-glycerol-3-phosphate 3-phosphatidyltransferase (rxn10262_c0), EC 2.7.8.5
   Glycerol-3-phosphate + CDP-1,2-diisopentadecanoylglycerol ⇌ CMP + Diisopentadecanoylphosphatidylglycerophosphate  (cytosol)
   Genes: UP17_RS08135

21. isopentadecanoyl-CDPdiacylglycerol-serine O-phosphatidyltransferase (rxn10229_c0), EC 2.7.8.8
   L-Serine + CDP-1,2-diisopentadecanoylglycerol → CMP + 2 H+ + Diisopentadecanoylphosphatidylserine  (cytosol)
   Genes: UP17_RS11965 and UP17_RS16895

22. isopentadecanoyl-phosphatidylserine decarboxylase (rxn10235_c0), EC 4.1.1.65
   2 H+ + Diisopentadecanoylphosphatidylserine ⇌ CO2 + Diisopentadecanoylphosphatidylethanolamine  (cytosol)
   Genes: UP17_RS16890

23. 2-methylbutanoyl-CoA:[acyl-carrier-protein] transferase (rxn05358_c0), EC 2.3.1.0
   2-Methylbutyryl-CoA + ACP ⇌ CoA + H+ + 2-methylbutyryl-ACP  (cytosol)
   Genes: UP17_RS07580

24. 4-methyl-3-oxo-hexanoyl-ACP:malonyl-[acyl-carrier-protein] C-acyltransferase (decarboxylating) (rxn05359_c0), EC 2.3.1.0
   Malonyl-acyl-carrierprotein- + 2-methylbutyryl-ACP → CO2 + ACP + 4-methyl-3-oxo-hexanoyl-ACP  (cytosol)
   Genes: UP17_RS05945 and UP17_RS19760 and UP17_RS03180 and UP17_RS05950

25. 2-methylpropionyl-CoA:[acyl-carrier-protein] transferase (rxn05408_c0), EC 2.3.1.0
   Isobutyryl-CoA + ACP ⇌ CoA + H+ + isobutyryl-ACP  (cytosol)
   Genes: UP17_RS07580

26. 2-methylpropionyl-ACP:malonyl-[acyl-carrier-protein] C-acyltransferase (decarboxylating) (rxn05409_c0), EC 2.3.1.0
   Malonyl-acyl-carrierprotein- + isobutyryl-ACP → CO2 + ACP + 4-methyl-3-oxo-pentanoyl-ACP  (cytosol)
   Genes: UP17_RS05945 and UP17_RS19760 and UP17_RS03180 and UP17_RS05950

27. 14-methyl-hexa-decanoyl-ACP:[acyl-carrier-protein] transferase (rxn05452_c0), EC 2.3.1.0
   CoA + 2 H+ + 14-methyl-hexa-decanoyl-ACP ⇌ fa12coa + ACP  (cytosol)
   Genes: UP17_RS07580

28. anteisoheptadecanoyl-1-acylglycerol-3-phosphate O-acyltransferase (rxn10215_c0), EC 2.3.1.51
   fa12coa + 1-anteisoheptadecanoyl-sn-glycerol 3-phosphate → CoA + H+ + 1,2-dianteisoheptadecanoyl-sn-glycerol 3-phosphate  (cytosol)
   Genes: UP17_RS15515

29. anteisoheptadecanoyl-Diacylglycerol kinase (rxn10254_c0), EC 2.7.1.107
   ATP + 1,2-Dianteisoheptadecanoyl-sn-glycerol ⇌ ADP + 1,2-dianteisoheptadecanoyl-sn-glycerol 3-phosphate  (cytosol)
   Genes: UP17_RS16695

30. anteisoheptadecanoyl-phosphatidate cytidylyltransferase (rxn10221_c0), EC 2.7.7.41
   CTP + 1,2-dianteisoheptadecanoyl-sn-glycerol 3-phosphate ⇌ PPi + H+ + CDP-1,2-dianteisoheptadecanoylglycerol  (cytosol)
   Genes: UP17_RS07930

31. anteisoheptadecanoyl-CDPdiacylglycerol-serine O-phosphatidyltransferase (rxn10227_c0), EC 2.7.8.8
   L-Serine + CDP-1,2-dianteisoheptadecanoylglycerol → CMP + 2 H+ + Dianteisoheptadecanoylphosphatidylserine  (cytosol)
   Genes: UP17_RS11965 and UP17_RS16895

32. anteisoheptadecanoyl-phosphatidylserine decarboxylase (rxn10233_c0), EC 4.1.1.65
   2 H+ + Dianteisoheptadecanoylphosphatidylserine ⇌ CO2 + Dianteisoheptadecanoylphosphatidylethanolamine  (cytosol)
   Genes: UP17_RS16890

33. GramPositiveBiomass auto biomass (bio1_biomass)
   41.2914 ATP + 0.00793966 NAD + 0.00793966 NADP + 0.00793966 CoA + 0.00793966 FAD + 0.00793966 Pyridoxal phosphate + 0.00793966 S-Adenosyl-L-methionine + 0.261005 L-Glutamate + 0.00793966 Heme + 0.00793966 Mn2+ + 0.409331 Glycine + 0.00793966 Zn2+ + 0.267561 L-Alanine + 0.0424026 GTP + 0.323695 L-Lysine + 0.148326 L-Aspartate + 0.00793966 GSH + 0.00793966 Sulfate + 0.193398 L-Arginine + 0.0261242 CTP + 0.261005 L-Glutamine + 0.216753 L-Serine + 0.00793966 TPP + 0.00793966 Cu2+ + 0.113498 L-Methionine + 0.0282247 UTP + 0.00793966 Ca2+ + 0.0544956 L-Tryptophan + 0.176189 L-Phenylalanine + 41.257 H+ + 0.11104 L-Tyrosine + 0.056954 L-Cysteine + 0.00793966 Tetrahydrofolate + 0.00793966 Cl- + 0.34746 L-Leucine + 0.0161795 dATP + 0.00793966 Putrescine + 0.0819482 L-Histidine + 0.161028 L-Proline + 0.148326 L-Asparagine + 0.00793966 Co2+ + 0.307716 L-Valine + 0.186842 L-Threonine + 0.00793966 Calomide + 0.00793966 10-Formyltetrahydrofolate + 0.00793966 K+ + 0.00793966 Riboflavin + 0.0106967 dGTP + 0.00793966 Mg + 0.00793966 Spermidine + 0.270429 L-Isoleucine + 0.00793966 5-Methyltetrahydrofolate + 0.0106967 dCTP + 0.0161795 TTP + 0.00793966 Siroheme + 0.00180606 Bactoprenyl diphosphate + 0.00793966 Fe2+ + 0.00793966 fe3 + 0.00180606 tcam + 0.00793966 ACP + 0.00793966 2-Demethylmenaquinone 8 + 0.00793966 Menaquinone 8 + 0.00858713 phosphatidylethanolamine dioctadecanoyl + 0.00858713 Phosphatidylglycerol dioctadecanoyl + 0.00793966 Ubiquinone-8 + 0.00180606 Peptidoglycan polymer (n subunits) + 0.00180606 glycerol teichoic acid (n=45), linked, unsubstituted + 0.00180606 glycerol teichoic acid (n=45), linked, D-ala substituted + 0.00180606 glycerol teichoic acid (n=45), linked, glucose substituted + 0.00858713 Diisoheptadecanoylphosphatidylethanolamine + 0.00858713 Dianteisoheptadecanoylphosphatidylethanolamine + 0.00858713 Diisoheptadecanoylphosphatidylglycerol + 0.00858713 Dianteisoheptadecanoylphosphatidylglycerol + 0.00180606 Stearoyllipoteichoic acid (n=24), linked, unsubstituted + 0.00180606 Isoheptadecanoyllipoteichoic acid (n=24), linked, unsubstituted + 0.00180606 Anteisoheptadecanoyllipoteichoic acid (n=24), linked, unsubstituted + 0.00180606 Stearoyllipoteichoic acid (n=24), linked, glucose substituted + 0.00180606 Isoheptadecanoyllipoteichoic acid (n=24), linked, glucose substituted + 0.00180606 Anteisoheptadecanoyllipoteichoic acid (n=24), linked, glucose substituted + 0.00180606 Stearoyllipoteichoic acid (n=24), linked, N-acetyl-D-glucosamine + 0.00180606 Isoheptadecanoyllipoteichoic acid (n=24), linked, N-acetyl-D-glucosamine + 0.00180606 Anteisoheptadecanoyllipoteichoic acid (n=24), linked, N-acetyl-D-glucosamine + 0.00180606 Stearoyllipoteichoic acid (n=24), linked, D-alanine substituted + 0.00180606 Isoheptadecanoyllipoteichoic acid (n=24), linked, D-alanine substituted + 0.00180606 Anteisoheptadecanoyllipoteichoic acid (n=24), linked, D-alanine substituted + 0.00858713 Stearoylcardiolipin (B. subtilis) + 0.00858713 Isoheptadecanoylcardiolipin (B. subtilis) + 0.00858713 Anteisoheptadecanoylcardiolipin (B. subtilis) + Protein biosynthesis + DNA replication + RNA transcription → 45.354 H2O + 41.257 ADP + 41.2491 Phosphate + 0.184899 PPi + 0.00793966 Dimethylbenzimidazole + 0.00793966 Cobinamide + Biomass + 0.00793966 apo-ACP + 0.00722423 Peptidoglycan polymer (n-1 subunits)  (cytosol)

34. Teichoic acid (glucose substituted) export (rxn10195_c0), EC 3.6.3.40
   Prenol-45n teichoic acid-glucose substituted + Peptidoglycan polymer (n-1 subunits) ⇌ H+ + Undecaprenylphosphate + glycerol teichoic acid (n=45), linked, glucose substituted  (cytosol)
   Genes: UP17_RS23870 and UP17_RS23865

35. Teichoic acid (unsubstituted) export (rxn10194_c0), EC 3.6.3.40
   Prenol-45n teichoic acid + Peptidoglycan polymer (n-1 subunits) ⇌ H+ + Undecaprenylphosphate + glycerol teichoic acid (n=45), linked, unsubstituted  (cytosol)
   Genes: UP17_RS23870 and UP17_RS23865

36. Teichoic acid (D-alanine substituted) export (rxn10196_c0), EC 3.6.3.40
   Prenol-45n teichoic acid-alanine substituted + Peptidoglycan polymer (n-1 subunits) ⇌ H+ + Undecaprenylphosphate + glycerol teichoic acid (n=45), linked, D-ala substituted  (cytosol)
   Genes: UP17_RS23870 and UP17_RS23865

37. Peptidoglycan subunit synthesis (rxn10199_c0)
   Undecaprenyl-diphospho-N-acetylmuramoyl--N-acetylglucosamine-L-ala-D-glu-meso-2-6-diaminopimeloyl-D-ala-D-ala + Peptidoglycan polymer (n-1 subunits) ⇌ Bactoprenyl diphosphate + Peptidoglycan polymer (n subunits)  (cytosol)
   Genes: UP17_RS05175 and UP17_RS24390 and UP17_RS01640

38. anteisoheptadecanoyl-CDPdiacylglycerol:sn-glycerol-3-phosphate 3-phosphatidyltransferase (rxn10260_c0), EC 2.7.8.5
   Glycerol-3-phosphate + CDP-1,2-dianteisoheptadecanoylglycerol ⇌ CMP + Dianteisoheptadecanoylphosphatidylglycerophosphate  (cytosol)
   Genes: UP17_RS08135

39. anteisoheptadecanoyl-Phosphatidylglycerophosphate phosphohydrolase (rxn10266_c0), EC 3.1.3.27
   H2O + Dianteisoheptadecanoylphosphatidylglycerophosphate → Phosphate + H+ + Dianteisoheptadecanoylphosphatidylglycerol  (cytosol)

40. anteisoheptadecanoyl-cardiolipin synthase (rxn10338_c0)
   2 Dianteisoheptadecanoylphosphatidylglycerol ⇌ Glycerol + Anteisoheptadecanoylcardiolipin (B. subtilis)  (cytosol)
   Genes: UP17_RS19435 and UP17_RS06000 and UP17_RS24360 and UP17_RS12865 and UP17_RS13395

41. stearoyl-cardiolipin synthase (rxn10336_c0)
   2 Phosphatidylglycerol dioctadecanoyl ⇌ Glycerol + Stearoylcardiolipin (B. subtilis)  (cytosol)
   Genes: UP17_RS19435 and UP17_RS06000 and UP17_RS24360 and UP17_RS12865 and UP17_RS13395

42. isoheptadecanoyl-cardiolipin synthase (rxn10337_c0)
   2 Diisoheptadecanoylphosphatidylglycerol ⇌ Glycerol + Isoheptadecanoylcardiolipin (B. subtilis)  (cytosol)
   Genes: UP17_RS19435 and UP17_RS06000 and UP17_RS24360 and UP17_RS12865 and UP17_RS13395

43. myristoyl-cardiolipin synthase (rxn10335_c0)
   2 Phosphatidylglycerol ditetradecanoyl ⇌ Glycerol + Myristoylcardiolipin (B. subtilis)  (cytosol)
   Genes: UP17_RS19435 and UP17_RS06000 and UP17_RS24360 and UP17_RS12865 and UP17_RS13395

44. isohexadecanoyl-cardiolipin synthase (rxn10342_c0)
   2 Diisohexadecanoylphosphatidylglycerol ⇌ Glycerol + Isohexadecanoylcardiolipin (B. subtilis)  (cytosol)
   Genes: UP17_RS19435 and UP17_RS06000 and UP17_RS24360 and UP17_RS12865 and UP17_RS13395

45. isopentadecanoyl-cardiolipin synthase (rxn10340_c0)
   2 Diisopentadecanoylphosphatidylglycerol ⇌ Glycerol + Isopentadecanoylcardiolipin (B. subtilis)  (cytosol)
   Genes: UP17_RS19435 and UP17_RS06000 and UP17_RS24360 and UP17_RS12865 and UP17_RS13395

46. palmitoyl-cardiolipin synthase (rxn10334_c0)
   2 Phosphatidylglycerol dihexadecanoyl ⇌ Glycerol + Palmitoylcardiolipin (B. subtilis)  (cytosol)
   Genes: UP17_RS19435 and UP17_RS06000 and UP17_RS24360 and UP17_RS12865 and UP17_RS13395

47. isotetradecanoyl-cardiolipin synthase (rxn10339_c0)
   2 Diisotetradecanoylphosphatidylglycerol ⇌ Glycerol + Isotetradecanoylcardiolipin (B. subtilis)  (cytosol)
   Genes: UP17_RS19435 and UP17_RS06000 and UP17_RS24360 and UP17_RS12865 and UP17_RS13395

48. anteisopentadecanoyl-cardiolipin synthase (rxn10341_c0)
   2 Dianteisopentadecanoylphosphatidylglycerol ⇌ Glycerol + Anteisopentadecanoylcardiolipin (B. subtilis)  (cytosol)
   Genes: UP17_RS19435 and UP17_RS06000 and UP17_RS24360 and UP17_RS12865 and UP17_RS13395

49. anteisoheptadecanoyl-glycerol-3-phosphate O-acyltransferase (rxn10206_c0), EC 2.3.1.15
   Glycerol-3-phosphate + fa12coa → CoA + 1-anteisoheptadecanoyl-sn-glycerol 3-phosphate  (cytosol)
   Genes: UP17_RS10655 and UP17_RS21660 and UP17_RS07575

50. 12-methyl-tetra-decanoyl-ACP:[acyl-carrier-protein] transferase (rxn05451_c0), EC 2.3.1.0
   CoA + 2 H+ + 12-methyl-tetra-decanoyl-ACP ⇌ fa4coa + ACP  (cytosol)
   Genes: UP17_RS07580

51. anteisopentadecanoyl-glycerol-3-phosphate O-acyltransferase (rxn10209_c0), EC 2.3.1.15
   Glycerol-3-phosphate + fa4coa → CoA + 1-anteisopentadecanoyl-sn-glycerol 3-phosphate  (cytosol)
   Genes: UP17_RS10655 and UP17_RS21660 and UP17_RS07575

52. anteisopentadecanoyl-1-acylglycerol-3-phosphate O-acyltransferase (rxn10218_c0), EC 2.3.1.51
   fa4coa + 1-anteisopentadecanoyl-sn-glycerol 3-phosphate → CoA + H+ + 1,2-dianteisopentadecanoyl-sn-glycerol 3-phosphate  (cytosol)
   Genes: UP17_RS15515

53. anteisopentadecanoyl-phosphatidate cytidylyltransferase (rxn10224_c0), EC 2.7.7.41
   CTP + 1,2-dianteisopentadecanoyl-sn-glycerol 3-phosphate ⇌ PPi + H+ + CDP-1,2-dianteisopentadecanoylglycerol  (cytosol)
   Genes: UP17_RS07930

54. anteisopentadecanoyl-CDPdiacylglycerol-serine O-phosphatidyltransferase (rxn10230_c0), EC 2.7.8.8
   L-Serine + CDP-1,2-dianteisopentadecanoylglycerol → CMP + 2 H+ + Dianteisopentadecanoylphosphatidylserine  (cytosol)
   Genes: UP17_RS11965 and UP17_RS16895

55. anteisopentadecanoyl-phosphatidylserine decarboxylase (rxn10236_c0), EC 4.1.1.65
   2 H+ + Dianteisopentadecanoylphosphatidylserine ⇌ CO2 + Dianteisopentadecanoylphosphatidylethanolamine  (cytosol)
   Genes: UP17_RS16890

56. anteisopentadecanoyl-CDPdiacylglycerol:sn-glycerol-3-phosphate 3-phosphatidyltransferase (rxn10263_c0), EC 2.7.8.5
   Glycerol-3-phosphate + CDP-1,2-dianteisopentadecanoylglycerol ⇌ CMP + Dianteisopentadecanoylphosphatidylglycerophosphate  (cytosol)
   Genes: UP17_RS08135

57. anteisopentadecanoyl-Diacylglycerol kinase (rxn10257_c0), EC 2.7.1.107
   ATP + 1,2-Dianteisopentadecanoyl-sn-glycerol ⇌ ADP + 1,2-dianteisopentadecanoyl-sn-glycerol 3-phosphate  (cytosol)
   Genes: UP17_RS16695

58. 12-methyl-tridecanoyl-ACP:[acyl-carrier-protein] transferase (rxn05455_c0), EC 2.3.1.0
   CoA + 2 H+ + 12-methyl-tridecanoyl-ACP ⇌ fa1coa + ACP  (cytosol)
   Genes: UP17_RS07580

59. isotetradecanoyl-1-acylglycerol-3-phosphate O-acyltransferase (rxn10216_c0), EC 2.3.1.51
   fa1coa + 1-isotetradecanoyl-sn-glycerol 3-phosphate → CoA + H+ + 1,2-diisotetradecanoyl-sn-glycerol 3-phosphate  (cytosol)
   Genes: UP17_RS15515

60. isotetradecanoyl-phosphatidate cytidylyltransferase (rxn10222_c0), EC 2.7.7.41
   CTP + 1,2-diisotetradecanoyl-sn-glycerol 3-phosphate ⇌ PPi + H+ + CDP-1,2-diisotetradecanoylglycerol  (cytosol)
   Genes: UP17_RS07930

61. isotetradecanoyl-CDPdiacylglycerol-serine O-phosphatidyltransferase (rxn10228_c0), EC 2.7.8.8
   L-Serine + CDP-1,2-diisotetradecanoylglycerol → CMP + 2 H+ + Diisotetradecanoylphosphatidylserine  (cytosol)
   Genes: UP17_RS11965 and UP17_RS16895

62. isotetradecanoyl-phosphatidylserine decarboxylase (rxn10234_c0), EC 4.1.1.65
   2 H+ + Diisotetradecanoylphosphatidylserine ⇌ CO2 + Diisotetradecanoylphosphatidylethanolamine  (cytosol)
   Genes: UP17_RS16890

63. isotetradecanoyl-CDPdiacylglycerol:sn-glycerol-3-phosphate 3-phosphatidyltransferase (rxn10261_c0), EC 2.7.8.5
   Glycerol-3-phosphate + CDP-1,2-diisotetradecanoylglycerol ⇌ CMP + Diisotetradecanoylphosphatidylglycerophosphate  (cytosol)
   Genes: UP17_RS08135

64. isotetradecanoyl-Diacylglycerol kinase (rxn10255_c0), EC 2.7.1.107
   ATP + 1,2-Diisotetradecanoyl-sn-glycerol ⇌ ADP + 1,2-diisotetradecanoyl-sn-glycerol 3-phosphate  (cytosol)
   Genes: UP17_RS16695

65. isotetradecanoyl-glycerol-3-phosphate O-acyltransferase (rxn10207_c0), EC 2.3.1.15
   Glycerol-3-phosphate + fa1coa → CoA + 1-isotetradecanoyl-sn-glycerol 3-phosphate  (cytosol)
   Genes: UP17_RS10655 and UP17_RS21660 and UP17_RS07575

66. 15-methyl-hexa-decanoyl-ACP:[acyl-carrier-protein] transferase (rxn05454_c0), EC 2.3.1.0
   CoA + 2 H+ + 15-methyl-hexa-decanoyl-ACP ⇌ fa11coa + ACP  (cytosol)
   Genes: UP17_RS07580

67. isoheptadecanoyl-glycerol-3-phosphate O-acyltransferase (rxn10205_c0), EC 2.3.1.15
   Glycerol-3-phosphate + fa11coa → CoA + 1-isoheptadecanoyl-sn-glycerol 3-phosphate  (cytosol)
   Genes: UP17_RS10655 and UP17_RS21660 and UP17_RS07575

68. isoheptadecanoyl-1-acylglycerol-3-phosphate O-acyltransferase (rxn10214_c0), EC 2.3.1.51
   fa11coa + 1-isoheptadecanoyl-sn-glycerol 3-phosphate → CoA + H+ + 1,2-diisoheptadecanoyl-sn-glycerol 3-phosphate  (cytosol)
   Genes: UP17_RS15515

69. isoheptadecanoyl-Diacylglycerol kinase (rxn10253_c0), EC 2.7.1.107
   ATP + 1,2-Diisoheptadecanoyl-sn-glycerol ⇌ ADP + 1,2-diisoheptadecanoyl-sn-glycerol 3-phosphate  (cytosol)
   Genes: UP17_RS16695

70. isoheptadecanoyl-phosphatidate cytidylyltransferase (rxn10220_c0), EC 2.7.7.41
   CTP + 1,2-diisoheptadecanoyl-sn-glycerol 3-phosphate ⇌ PPi + H+ + CDP-1,2-diisoheptadecanoylglycerol  (cytosol)
   Genes: UP17_RS07930

71. isoheptadecanoyl-CDPdiacylglycerol-serine O-phosphatidyltransferase (rxn10226_c0), EC 2.7.8.8
   L-Serine + CDP-1,2-diisoheptadecanoylglycerol → CMP + 2 H+ + Diisoheptadecanoylphosphatidylserine  (cytosol)
   Genes: UP17_RS11965 and UP17_RS16895

72. isoheptadecanoyl-phosphatidylserine decarboxylase (rxn10232_c0), EC 4.1.1.65
   2 H+ + Diisoheptadecanoylphosphatidylserine ⇌ CO2 + Diisoheptadecanoylphosphatidylethanolamine  (cytosol)
   Genes: UP17_RS16890

73. isoheptadecanoyl-CDPdiacylglycerol:sn-glycerol-3-phosphate 3-phosphatidyltransferase (rxn10259_c0), EC 2.7.8.5
   Glycerol-3-phosphate + CDP-1,2-diisoheptadecanoylglycerol ⇌ CMP + Diisoheptadecanoylphosphatidylglycerophosphate  (cytosol)
   Genes: UP17_RS08135

74. isoheptadecanoyl-Phosphatidylglycerophosphate phosphohydrolase (rxn10265_c0), EC 3.1.3.27
   H2O + Diisoheptadecanoylphosphatidylglycerophosphate → Phosphate + H+ + Diisoheptadecanoylphosphatidylglycerol  (cytosol)

75. 3-methylbutanoyl-CoA:[acyl-carrier-protein] transferase (rxn05383_c0), EC 2.3.1.0
   Isovaleryl-CoA + ACP ⇌ CoA + H+ + isovaleryl-ACP  (cytosol)
   Genes: UP17_RS07580

76. 3-methylbutanoyl-ACP:malonyl-[acyl-carrier-protein] C-acyltransferase (decarboxylating) (rxn05384_c0), EC 2.3.1.0
   Malonyl-acyl-carrierprotein- + isovaleryl-ACP → CO2 + ACP + 5-methyl-3-oxo-hexanoyl-ACP  (cytosol)
   Genes: UP17_RS05945 and UP17_RS19760 and UP17_RS05950 and UP17_RS03180

77. 5-methyl-3-oxo-hexanoyl-ACP:NADP+ oxidoreductase (rxn05385_c0), EC 1.1.1.0
   NADPH + H+ + 5-methyl-3-oxo-hexanoyl-ACP ⇌ NADP + 5-methyl-3-hydroxy-hexanoyl-ACP  (cytosol)
   Genes: UP17_RS10900 and UP17_RS10545 and UP17_RS03010 and UP17_RS10175 and UP17_RS03170 and UP17_RS10185 and UP17_RS06785 and UP17_RS13480 and UP17_RS07585 and UP17_RS14105 and UP17_RS06270

78. 5-methyl-3-hydroxy-hexanoyl-ACP hydro-lyase (rxn05386_c0), EC 4.2.1.0
   5-methyl-3-hydroxy-hexanoyl-ACP → H2O + 5-methyl-trans-hex-2-enoyl-ACP  (cytosol)

79. 5-methyl-trans-hex-2-enoyl-ACP:NADP+ oxidoreductase (A-specific) (rxn05387_c0), EC 1.3.1.0
   NADPH + H+ + 5-methyl-trans-hex-2-enoyl-ACP → NADP + 5-methyl-hexanoyl-ACP  (cytosol)
   Genes: UP17_RS03785

80. 5-methyl-hexanoyl-ACP:malonyl-[acyl-carrier-protein] C-acyltransferase (decarboxylating) (rxn05388_c0), EC 2.3.1.0
   Malonyl-acyl-carrierprotein- + 5-methyl-hexanoyl-ACP → CO2 + ACP + 7-methyl-3-oxo-octanoyl-ACP  (cytosol)
   Genes: UP17_RS05945 and UP17_RS05950 and UP17_RS19760 and UP17_RS03180

81. 7-methyl-3-oxo-octanoyl-ACP:NADP+ oxidoreductase (rxn05389_c0), EC 1.1.1.0
   NADPH + H+ + 7-methyl-3-oxo-octanoyl-ACP ⇌ NADP + 7-methyl-3-hydroxy-octanoyl-ACP  (cytosol)
   Genes: UP17_RS10900 and UP17_RS10545 and UP17_RS03010 and UP17_RS10175 and UP17_RS03170 and UP17_RS10185 and UP17_RS06785 and UP17_RS13480 and UP17_RS07585 and UP17_RS14105 and UP17_RS06270

82. 7-methyl-3-hydroxy-octanoyl-ACP hydro-lyase (rxn05390_c0), EC 4.2.1.0
   7-methyl-3-hydroxy-octanoyl-ACP → H2O + 7-methyl-trans-oct-2-enoyl-ACP  (cytosol)

83. 7-methyl-trans-oct-2-enoyl-ACP:NAD+ oxidoreductase (A-specific) (rxn05440_c0), EC 1.3.1.0
   NADH + H+ + 7-methyl-trans-oct-2-enoyl-ACP → NAD + 7-methyl-octanoyl-ACP  (cytosol)
   Genes: UP17_RS06060

84. 7-methyl-octanoyl-ACP:malonyl-[acyl-carrier-protein] C-acyltransferase (decarboxylating) (rxn05392_c0), EC 2.3.1.0
   Malonyl-acyl-carrierprotein- + 7-methyl-octanoyl-ACP → CO2 + ACP + 9-methyl-3-oxo-decanoyl-ACP  (cytosol)
   Genes: UP17_RS05945 and UP17_RS19760 and UP17_RS03180 and UP17_RS05950

85. 9-methyl-3-oxo-decanoyl-ACP:NADP+ oxidoreductase (rxn05393_c0), EC 1.1.1.0
   NADPH + H+ + 9-methyl-3-oxo-decanoyl-ACP ⇌ NADP + 9-methyl-3-hydroxy-decanoyl-ACP  (cytosol)
   Genes: UP17_RS10900 and UP17_RS10545 and UP17_RS03010 and UP17_RS10175 and UP17_RS03170 and UP17_RS10185 and UP17_RS06785 and UP17_RS13480 and UP17_RS07585 and UP17_RS14105 and UP17_RS06270

86. 9-methyl-3-hydroxy-decanoyl-ACP hydro-lyase (rxn05394_c0), EC 4.2.1.0
   9-methyl-3-hydroxy-decanoyl-ACP → H2O + 9-methyl-trans-dec-2-enoyl-ACP  (cytosol)

87. 9-methyl-trans-dec-2-enoyl-ACP:NAD+ oxidoreductase (A-specific) (rxn05441_c0), EC 1.3.1.0
   NADH + H+ + 9-methyl-trans-dec-2-enoyl-ACP → NAD + 9-methyl-decanoyl-ACP  (cytosol)
   Genes: UP17_RS06060

88. 9-methyl-decanoyl-ACP:malonyl-[acyl-carrier-protein] C-acyltransferase (decarboxylating) (rxn05396_c0), EC 2.3.1.0
   Malonyl-acyl-carrierprotein- + 9-methyl-decanoyl-ACP → CO2 + ACP + 11-methyl-3-oxo-dodecanoyl-ACP  (cytosol)
   Genes: UP17_RS05945 and UP17_RS05950 and UP17_RS19760 and UP17_RS03180

89. 11-methyl-3-oxo-dodecanoyl-ACP:NADP+ oxidoreductase (rxn05397_c0), EC 1.1.1.0
   NADPH + H+ + 11-methyl-3-oxo-dodecanoyl-ACP ⇌ NADP + 11-methyl-3-hydroxy-dodecanoyl-ACP  (cytosol)
   Genes: UP17_RS10900 and UP17_RS10545 and UP17_RS03010 and UP17_RS10175 and UP17_RS03170 and UP17_RS06785 and UP17_RS10185 and UP17_RS13480 and UP17_RS07585 and UP17_RS14105 and UP17_RS06270

90. 11-methyl-3-hydroxy-dodecanoyl-ACP hydro-lyase (rxn05398_c0), EC 4.2.1.0
   11-methyl-3-hydroxy-dodecanoyl-ACP → H2O + 11-methyl-trans-dodec-2-enoyl-ACP  (cytosol)

91. 11-methyl-trans-dodec-2-enoyl-ACP:NAD+ oxidoreductase (A-specific) (rxn05442_c0), EC 1.3.1.0
   NADH + H+ + 11-methyl-trans-dodec-2-enoyl-ACP → NAD + 11-methyl-dodecanoyl-ACP  (cytosol)
   Genes: UP17_RS06060

92. 11-methyl-dodecanoyl-ACP:malonyl-[acyl-carrier-protein] C-acyltransferase (decarboxylating) (rxn05400_c0), EC 2.3.1.0
   Malonyl-acyl-carrierprotein- + 11-methyl-dodecanoyl-ACP → CO2 + ACP + 13-methyl-3-oxo-tetra-decanoyl-ACP  (cytosol)
   Genes: UP17_RS05945 and UP17_RS19760 and UP17_RS03180 and UP17_RS05950

93. 13-methyl-3-oxo-tetra-decanoyl-ACP:NADP+ oxidoreductase (rxn05401_c0), EC 1.1.1.0
   NADPH + H+ + 13-methyl-3-oxo-tetra-decanoyl-ACP ⇌ NADP + 13-methyl-3-hydroxy-tetra-decanoyl-ACP  (cytosol)
   Genes: UP17_RS10900 and UP17_RS10545 and UP17_RS03010 and UP17_RS10175 and UP17_RS03170 and UP17_RS06785 and UP17_RS10185 and UP17_RS13480 and UP17_RS07585 and UP17_RS14105 and UP17_RS06270

94. 13-methyl-3-hydroxy-tetra-decanoyl-ACP hydro-lyase (rxn05402_c0), EC 4.2.1.0
   13-methyl-3-hydroxy-tetra-decanoyl-ACP → H2O + 13-methyl-trans-tetra-dec-2-enoyl-ACP  (cytosol)

95. 13-methyl-trans-tetra-dec-2-enoyl-ACP:NAD+ oxidoreductase (A-specific) (rxn05443_c0), EC 1.3.1.0
   NADH + H+ + 13-methyl-trans-tetra-dec-2-enoyl-ACP → NAD + 13-methyl-tetra-decanoyl-ACP  (cytosol)
   Genes: UP17_RS06060

96. 13-methyl-tetra-decanoyl-ACP:malonyl-[acyl-carrier-protein] C-acyltransferase (decarboxylating) (rxn05404_c0), EC 2.3.1.0
   Malonyl-acyl-carrierprotein- + 13-methyl-tetra-decanoyl-ACP → CO2 + ACP + 15-methyl-3-oxo-hexa-decanoyl-ACP  (cytosol)
   Genes: UP17_RS05945 and UP17_RS19760 and UP17_RS03180 and UP17_RS05950

97. 15-methyl-3-oxo-hexa-decanoyl-ACP:NADP+ oxidoreductase (rxn05405_c0), EC 1.1.1.0
   NADPH + H+ + 15-methyl-3-oxo-hexa-decanoyl-ACP ⇌ NADP + 15-methyl-3-hydroxy-hexa-decanoyl-ACP  (cytosol)
   Genes: UP17_RS10900 and UP17_RS10545 and UP17_RS03010 and UP17_RS10175 and UP17_RS03170 and UP17_RS10185 and UP17_RS06785 and UP17_RS13480 and UP17_RS07585 and UP17_RS14105 and UP17_RS06270

98. 15-methyl-3-hydroxy-hexa-decanoyl-ACP hydro-lyase (rxn05406_c0), EC 4.2.1.0
   15-methyl-3-hydroxy-hexa-decanoyl-ACP → H2O + 15-methyl-trans-hexa-dec-2-enoyl-ACP  (cytosol)

99. 15-methyl-trans-hexa-dec-2-enoyl-ACP:NADP+ oxidoreductase (A-specific) (rxn05407_c0), EC 1.3.1.0
   NADPH + H+ + 15-methyl-trans-hexa-dec-2-enoyl-ACP → NADP + 15-methyl-hexa-decanoyl-ACP  (cytosol)
   Genes: UP17_RS03785

100. 15-methyl-trans-hexa-dec-2-enoyl-ACP:NAD+ oxidoreductase (A-specific) (rxn05444_c0), EC 1.3.1.0
   NADH + H+ + 15-methyl-trans-hexa-dec-2-enoyl-ACP → NAD + 15-methyl-hexa-decanoyl-ACP  (cytosol)
   Genes: UP17_RS06060

101. 13-methyl-trans-tetra-dec-2-enoyl-ACP:NADP+ oxidoreductase (A-specific) (rxn05403_c0), EC 1.3.1.0
   NADPH + H+ + 13-methyl-trans-tetra-dec-2-enoyl-ACP → NADP + 13-methyl-tetra-decanoyl-ACP  (cytosol)
   Genes: UP17_RS03785

102. 11-methyl-trans-dodec-2-enoyl-ACP:NADP+ oxidoreductase (A-specific) (rxn05399_c0), EC 1.3.1.0
   NADPH + H+ + 11-methyl-trans-dodec-2-enoyl-ACP → NADP + 11-methyl-dodecanoyl-ACP  (cytosol)
   Genes: UP17_RS03785

103. 9-methyl-trans-dec-2-enoyl-ACP:NADP+ oxidoreductase (A-specific) (rxn05395_c0), EC 1.3.1.0
   NADPH + H+ + 9-methyl-trans-dec-2-enoyl-ACP → NADP + 9-methyl-decanoyl-ACP  (cytosol)
   Genes: UP17_RS03785

104. 7-methyl-trans-oct-2-enoyl-ACP:NADP+ oxidoreductase (A-specific) (rxn05391_c0), EC 1.3.1.0
   NADPH + H+ + 7-methyl-trans-oct-2-enoyl-ACP → NADP + 7-methyl-octanoyl-ACP  (cytosol)
   Genes: UP17_RS03785

105. 5-methyl-trans-hex-2-enoyl-ACP:NAD+ oxidoreductase (A-specific) (rxn05439_c0), EC 1.3.1.0
   NADH + H+ + 5-methyl-trans-hex-2-enoyl-ACP → NAD + 5-methyl-hexanoyl-ACP  (cytosol)
   Genes: UP17_RS06060

106. 4-methyl-3-oxo-pentanoyl-ACP:NADP+ oxidoreductase (rxn05410_c0), EC 1.1.1.0
   NADPH + H+ + 4-methyl-3-oxo-pentanoyl-ACP ⇌ NADP + 4-methyl-3-hydroxy-pentanoyl-ACP  (cytosol)
   Genes: UP17_RS10900 and UP17_RS10545 and UP17_RS03010 and UP17_RS10175 and UP17_RS03170 and UP17_RS06785 and UP17_RS10185 and UP17_RS13480 and UP17_RS07585 and UP17_RS14105 and UP17_RS06270

107. 4-methyl-3-oxo-hexanoyl-ACP:NADP+ oxidoreductase (rxn05360_c0), EC 1.1.1.0
   NADPH + H+ + 4-methyl-3-oxo-hexanoyl-ACP ⇌ NADP + 4-methyl-3-hydroxy-hexanoyl-ACP  (cytosol)
   Genes: UP17_RS10900 and UP17_RS10545 and UP17_RS03010 and UP17_RS10175 and UP17_RS03170 and UP17_RS10185 and UP17_RS06785 and UP17_RS13480 and UP17_RS07585 and UP17_RS14105 and UP17_RS06270

108. 4-methyl-3-hydroxy-hexanoyl-ACP hydro-lyase (rxn05361_c0), EC 4.2.1.0
   4-methyl-3-hydroxy-hexanoyl-ACP → H2O + 4-methyl-trans-hex-2-enoyl-ACP  (cytosol)

109. 4-methyl-trans-hex-2-enoyl-ACP:NADP+ oxidoreductase (A-specific) (rxn05362_c0), EC 1.3.1.0
   NADPH + H+ + 4-methyl-trans-hex-2-enoyl-ACP → NADP + 4-methyl-hexanoyl-ACP  (cytosol)
   Genes: UP17_RS03785

110. 4-methyl-hexanoyl-ACP:malonyl-[acyl-carrier-protein] C-acyltransferase (decarboxylating) (rxn05363_c0), EC 2.3.1.0
   Malonyl-acyl-carrierprotein- + 4-methyl-hexanoyl-ACP → CO2 + ACP + 6-methyl-3-oxo-octanoyl-ACP  (cytosol)
   Genes: UP17_RS05945 and UP17_RS19760 and UP17_RS05950 and UP17_RS03180

111. 6-methyl-3-oxo-octanoyl-ACP:NADP+ oxidoreductase (rxn05364_c0), EC 1.1.1.0
   NADPH + H+ + 6-methyl-3-oxo-octanoyl-ACP ⇌ NADP + 6-methyl-3-hydroxy-octanoyl-ACP  (cytosol)
   Genes: UP17_RS10900 and UP17_RS10545 and UP17_RS03010 and UP17_RS10175 and UP17_RS03170 and UP17_RS06785 and UP17_RS10185 and UP17_RS13480 and UP17_RS07585 and UP17_RS14105 and UP17_RS06270

112. 6-methyl-3-hydroxy-octanoyl-ACP hydro-lyase (rxn05365_c0), EC 4.2.1.0
   6-methyl-3-hydroxy-octanoyl-ACP → H2O + 6-methyl-trans-oct-2-enoyl-ACP  (cytosol)

113. 6-methyl-trans-oct-2-enoyl-ACP:NAD+ oxidoreductase (A-specific) (rxn05434_c0), EC 1.3.1.0
   NADH + H+ + 6-methyl-trans-oct-2-enoyl-ACP → NAD + 6-methyl-octanoyl-ACP  (cytosol)
   Genes: UP17_RS06060

114. 6-methyl-octanoyl-ACP:malonyl-[acyl-carrier-protein] C-acyltransferase (decarboxylating) (rxn05367_c0), EC 2.3.1.0
   Malonyl-acyl-carrierprotein- + 6-methyl-octanoyl-ACP → CO2 + ACP + 8-methyl-3-oxo-decanoyl-ACP  (cytosol)
   Genes: UP17_RS05945 and UP17_RS19760 and UP17_RS03180 and UP17_RS05950

115. 8-methyl-3-oxo-decanoyl-ACP:NADP+ oxidoreductase (rxn05368_c0), EC 1.1.1.0
   NADPH + H+ + 8-methyl-3-oxo-decanoyl-ACP ⇌ NADP + 8-methyl-3-hydroxy-decanoyl-ACP  (cytosol)
   Genes: UP17_RS10900 and UP17_RS10545 and UP17_RS03010 and UP17_RS10175 and UP17_RS03170 and UP17_RS10185 and UP17_RS06785 and UP17_RS13480 and UP17_RS07585 and UP17_RS14105 and UP17_RS06270

116. 8-methyl-3-hydroxy-decanoyl-ACP hydro-lyase (rxn05369_c0), EC 4.2.1.0
   8-methyl-3-hydroxy-decanoyl-ACP → H2O + 8-methyl-trans-dec-2-enoyl-ACP  (cytosol)

117. 8-methyl-trans-dec-2-enoyl-ACP:NAD+ oxidoreductase (A-specific) (rxn05435_c0), EC 1.3.1.0
   NADH + H+ + 8-methyl-trans-dec-2-enoyl-ACP → NAD + 8-methyl-decanoyl-ACP  (cytosol)
   Genes: UP17_RS06060

118. 8-methyl-decanoyl-ACP:malonyl-[acyl-carrier-protein] C-acyltransferase (decarboxylating) (rxn05371_c0), EC 2.3.1.0
   Malonyl-acyl-carrierprotein- + 8-methyl-decanoyl-ACP → CO2 + ACP + 10-methyl-3-oxo-dodecanoyl-ACP  (cytosol)
   Genes: UP17_RS05945 and UP17_RS19760 and UP17_RS03180 and UP17_RS05950

119. 10-methyl-3-oxo-dodecanoyl-ACP:NADP+ oxidoreductase (rxn05372_c0), EC 1.1.1.0
   NADPH + H+ + 10-methyl-3-oxo-dodecanoyl-ACP ⇌ NADP + 10-methyl-3-hydroxy-dodecanoyl-ACP  (cytosol)
   Genes: UP17_RS10900 and UP17_RS10545 and UP17_RS03010 and UP17_RS10175 and UP17_RS03170 and UP17_RS10185 and UP17_RS06785 and UP17_RS13480 and UP17_RS07585 and UP17_RS14105 and UP17_RS06270

120. 10-methyl-3-hydroxy-dodecanoyl-ACP hydro-lyase (rxn05373_c0), EC 4.2.1.0
   10-methyl-3-hydroxy-dodecanoyl-ACP → H2O + 10-methyl-trans-dodec-2-enoyl-ACP  (cytosol)

121. 10-methyl-trans-dodec-2-enoyl-ACP:NADP+ oxidoreductase (A-specific) (rxn05374_c0), EC 1.3.1.0
   NADPH + H+ + 10-methyl-trans-dodec-2-enoyl-ACP → NADP + 10-methyl-dodecanoyl-ACP  (cytosol)
   Genes: UP17_RS03785

122. 10-methyl-dodecanoyl-ACP:malonyl-[acyl-carrier-protein] C-acyltransferase (decarboxylating) (rxn05375_c0), EC 2.3.1.0
   Malonyl-acyl-carrierprotein- + 10-methyl-dodecanoyl-ACP → CO2 + ACP + 12-methyl-3-oxo-tetra-decanoyl-ACP  (cytosol)
   Genes: UP17_RS05945 and UP17_RS19760 and UP17_RS03180 and UP17_RS05950

123. 12-methyl-3-oxo-tetra-decanoyl-ACP:NADP+ oxidoreductase (rxn05376_c0), EC 1.1.1.0
   NADPH + H+ + 12-methyl-3-oxo-tetra-decanoyl-ACP ⇌ NADP + 12-methyl-3-hydroxy-tetra-decanoyl-ACP  (cytosol)
   Genes: UP17_RS10900 and UP17_RS10545 and UP17_RS03010 and UP17_RS10175 and UP17_RS03170 and UP17_RS06785 and UP17_RS10185 and UP17_RS13480 and UP17_RS07585 and UP17_RS14105 and UP17_RS06270

124. 12-methyl-3-hydroxy-tetra-decanoyl-ACP hydro-lyase (rxn05377_c0), EC 4.2.1.0
   12-methyl-3-hydroxy-tetra-decanoyl-ACP → H2O + 12-methyl-trans-tetra-dec-2-enoyl-ACP  (cytosol)

125. 12-methyl-trans-tetra-dec-2-enoyl-ACP:NAD+ oxidoreductase (A-specific) (rxn05437_c0), EC 1.3.1.0
   NADH + H+ + 12-methyl-trans-tetra-dec-2-enoyl-ACP → NAD + 12-methyl-tetra-decanoyl-ACP  (cytosol)
   Genes: UP17_RS06060

126. 12-methyl-tetra-decanoyl-ACP:malonyl-[acyl-carrier-protein] C-acyltransferase (decarboxylating) (rxn05379_c0), EC 2.3.1.0
   Malonyl-acyl-carrierprotein- + 12-methyl-tetra-decanoyl-ACP → CO2 + ACP + 14-methyl-3-oxo-hexa-decanoyl-ACP  (cytosol)
   Genes: UP17_RS05945 and UP17_RS05950 and UP17_RS19760 and UP17_RS03180

127. 14-methyl-3-oxo-hexa-decanoyl-ACP:NADP+ oxidoreductase (rxn05380_c0), EC 1.1.1.0
   NADPH + H+ + 14-methyl-3-oxo-hexa-decanoyl-ACP ⇌ NADP + 14-methyl-3-hydroxy-hexa-decanoyl-ACP  (cytosol)
   Genes: UP17_RS10900 and UP17_RS10545 and UP17_RS03010 and UP17_RS10175 and UP17_RS03170 and UP17_RS06785 and UP17_RS10185 and UP17_RS13480 and UP17_RS07585 and UP17_RS14105 and UP17_RS06270

128. 14-methyl-3-hydroxy-hexa-decanoyl-ACP hydro-lyase (rxn05381_c0), EC 4.2.1.0
   14-methyl-3-hydroxy-hexa-decanoyl-ACP → H2O + 14-methyl-trans-hexa-dec-2-enoyl-ACP  (cytosol)

129. 14-methyl-trans-hexa-dec-2-enoyl-ACP:NADP+ oxidoreductase (A-specific) (rxn05382_c0), EC 1.3.1.0
   NADPH + H+ + 14-methyl-trans-hexa-dec-2-enoyl-ACP → NADP + 14-methyl-hexa-decanoyl-ACP  (cytosol)
   Genes: UP17_RS03785

130. 14-methyl-trans-hexa-dec-2-enoyl-ACP:NAD+ oxidoreductase (A-specific) (rxn05438_c0), EC 1.3.1.0
   NADH + H+ + 14-methyl-trans-hexa-dec-2-enoyl-ACP → NAD + 14-methyl-hexa-decanoyl-ACP  (cytosol)
   Genes: UP17_RS06060

131. 12-methyl-trans-tetra-dec-2-enoyl-ACP:NADP+ oxidoreductase (A-specific) (rxn05378_c0), EC 1.3.1.0
   NADPH + H+ + 12-methyl-trans-tetra-dec-2-enoyl-ACP → NADP + 12-methyl-tetra-decanoyl-ACP  (cytosol)
   Genes: UP17_RS03785

132. 10-methyl-trans-dodec-2-enoyl-ACP:NAD+ oxidoreductase (A-specific) (rxn05436_c0), EC 1.3.1.0
   NADH + H+ + 10-methyl-trans-dodec-2-enoyl-ACP → NAD + 10-methyl-dodecanoyl-ACP  (cytosol)
   Genes: UP17_RS06060

133. 8-methyl-trans-dec-2-enoyl-ACP:NADP+ oxidoreductase (A-specific) (rxn05370_c0), EC 1.3.1.0
   NADPH + H+ + 8-methyl-trans-dec-2-enoyl-ACP → NADP + 8-methyl-decanoyl-ACP  (cytosol)
   Genes: UP17_RS03785

134. 6-methyl-trans-oct-2-enoyl-ACP:NADP+ oxidoreductase (A-specific) (rxn05366_c0), EC 1.3.1.0
   NADPH + H+ + 6-methyl-trans-oct-2-enoyl-ACP → NADP + 6-methyl-octanoyl-ACP  (cytosol)
   Genes: UP17_RS03785

135. 4-methyl-trans-hex-2-enoyl-ACP:NAD+ oxidoreductase (A-specific) (rxn05433_c0), EC 1.3.1.0
   NADH + H+ + 4-methyl-trans-hex-2-enoyl-ACP → NAD + 4-methyl-hexanoyl-ACP  (cytosol)
   Genes: UP17_RS06060

136. citrate hydroxymutase (rxn00973_c0), EC 4.2.1.3
   Citrate ⇌ Isocitrate  (cytosol)
   Genes: UP17_RS10615
   KEGG R01324

137. (S,S)-Butane-2,3-diol:NAD+ oxidoreductase (rxn02632_c0)
   NAD + (S,S)-2,3-Butanediol ⇌ NADH + H+ + (S)-Acetoin  (cytosol)
   Genes: UP17_RS11935

138. DNA replication (rxn13783_c0)
   → DNA replication  (cytosol)
   Genes: UP17_RS07485 and UP17_RS00010 and UP17_RS15705 and UP17_RS10670 and UP17_RS00030 and UP17_RS15440 and UP17_RS00190 and UP17_RS18225 and UP17_RS10665 and UP17_RS24980 and UP17_RS15700 and UP17_RS07705 and UP17_RS00035 and UP17_RS02035 and UP17_RS00005 and UP17_RS16825 and UP17_RS24025 and UP17_RS18085 and UP17_RS16650 and UP17_RS07600 and UP17_RS10450 and UP17_RS02040